Cardiolipin Biosynthesis CL(a-15:0/17:0/a-17:0/23:0) (SMP0665035)

Organism: Rattus norvegicus
Category: Metabolite Pathway / Metabolic
Propagated by homology from SMP0224523

Summary
Cardiolipin (CL) is an important component of the inner mitochondrial membrane where it constitutes about 20% of the total lipid composition. It is essential for the optimal function of numerous enzymes that are involved in mitochondrial energy metabolism (Wikipedia). Cardiolipin biosynthesis occurs mainly in the mitochondria, but there also exists an alternative synthesis route for CDP-diacylglycerol that takes place in the endoplasmic reticulum. This second route may supplement this pathway. All membrane-localized enzymes are coloured dark green in the image. First, dihydroxyacetone phosphate (or glycerone phosphate) from glycolysis is used by the cytosolic enzyme glycerol-3-phosphate dehydrogenase [NAD(+)] to synthesize sn-glycerol 3-phosphate. Second, the mitochondrial outer membrane enzyme glycerol-3-phosphate acyltransferase esterifies an acyl-group to the sn-1 position of sn-glycerol 3-phosphate to form 1-acyl-sn-glycerol 3-phosphate (lysophosphatidic acid or LPA). Third, the enzyme 1-acyl-sn-glycerol-3-phosphate acyltransferase converts LPA into phosphatidic acid (PA or 1,2-diacyl-sn-glycerol 3-phosphate) by esterifying an acyl-group to the sn-2 position of the glycerol backbone. PA is then transferred to the inner mitochondrial membrane to continue cardiolipin synthesis. Fourth, magnesium-dependent phosphatidate cytidylyltransferase catalyzes the conversion of PA into CDP-diacylglycerol. Fifth, CDP-diacylglycerol--glycerol-3-phosphate 3-phosphatidyltransferase synthesizes phosphatidylglycerophosphate (PGP). Sixth, phosphatidylglycerophosphatase and protein-tyrosine phosphatase dephosphorylates PGP to form phosphatidylglycerol (PG). Last, cardiolipin synthase catalyzes the synthesis of cardiolipin by transferring a phosphatidyl group from a second CDP-diacylglycerol to PG. It requires a divalent metal cation cofactor.

References
PMID 15057822, PMID 22673903, PMID 15489334, PMID 15632090